Methionine Metabolism in Pleurocapsa sp PCC 7327
Subsystem of EMBL GEMs Pleurocapsa sp PCC 7327, a genome-scale metabolic model of Pleurocapsa sp PCC 7327. It holds 10 reactions and 12 genes.
The model file names no subsystems; reactions are grouped by the subsystem or pathway that their identifiers have in BiGG, VMH, KEGG or MetaCyc, so a group may be only a fragment of its pathway.

- O2 + 1 2 dihydroxy 3 keto 5 methylthiopentene => Formate + 2-keto-4-methylthiobutyrate in the cytosol. 1 2 dihydroxy 3 keto 5 methylthiopentene dioxygenase  2 keto 4 methylthiobutyrate, encoded by WP_015142383.1.
- S-Adenosyl-L-homocysteine + H2O <=> Adenosine + L-Homocysteine in the cytosol. Adenosylhomocysteinase (EC 3.3.1.1), encoded by WP_015144403.1.
- 5-Methyltetrahydrofolate + L-Homocysteine => H+ + L-Methionine + 5,6,7,8-Tetrahydrofolate in the cytosol. Methionine synthase (EC 2.1.1.13), encoded by WP_015142054.1 or WP_015143013.1.
- ATP + H2O + L-Methionine => S-Adenosyl-L-methionine + Phosphate + Diphosphate in the cytosol. Methionine adenosyltransferase (EC 2.5.1.6), encoded by WP_015142169.1 or WP_015142736.1 or WP_015143070.1.
- S-Adenosyl-L-methionine + Cytosine <=> S-Adenosyl-L-homocysteine + H+ + 5-Methylcytosine in the cytosol. Cytosine 5 methyltransferase (EC 2.1.1.37), no gene assigned.
- H2O + L-Methionine => 2-Oxobutanoate + Ammonium + Methanethiol in the cytosol. Methionine g lyase (EC 4.4.1.11), encoded by WP_015141859.1.
- Hydrogen peroxide + L-Methionine => H2O + L-Methionine Sulfoxide in the cytosol. Methionine oxidation (spontaneous), spontaneous (no gene).
- L-Methionine Sulfoxide + Reduced thioredoxin => H2O + L-Methionine + Oxidized thioredoxin in the cytosol. L-methionine-S-oxide reductase (EC 1.8.4.14), encoded by WP_015144730.1 or (WP_015142283.1 and WP_015145615.1).
- Hydrogen peroxide + L-Methionine => H2O + L-methionine-R-sulfoxide in the cytosol. Methionine oxidation 2 (spontaneous), spontaneous (no gene).
- L-methionine-R-sulfoxide + Reduced thioredoxin => H2O + L-Methionine + Oxidized thioredoxin in the cytosol. L-methionine-R-sulfoxide reductase (EC 1.8.4.14), encoded by WP_071880607.1 or (WP_015142283.1 and WP_071880607.1).

Genes: WP_015144403.1, WP_015142383.1, WP_015142169.1, WP_015142736.1, WP_015143070.1, WP_015141859.1, WP_015142054.1, WP_015143013.1, WP_015144730.1, WP_015142283.1, WP_015145615.1, WP_071880607.1